Cysteine Metabolism in an organism or community that the file does not name
Subsystem of iE2348C_1286 (pascalaldo/bigg_models_data), a genome-scale metabolic model of an organism or community that the file does not name. It holds 14 reactions and 25 genes.

- Cys-Gly + H2O => L-Cysteine + Glycine in the cytosol. alanyl aminopeptidase (cys-gly) (EC 3.4.11.1, 3.4.11.2, 3.4.11.23), encoded by E2348C_0230 or E2348C_0925 or E2348C_4584 or E2348C_2806.
- H2O + L-Cysteine => Hydrogen sulfide + Pyruvate + Ammonium in the cytosol. Cysteine Desulfhydrase (EC 4.4.1.1, 4.4.1.28, 4.4.1.8), encoded by E2348C_4019 or E2348C_3294.
- Hydrogen sulfide + O-Acetyl-L-serine => Acetate + H+ + L-Cysteine in the cytosol. cysteine synthase (EC 2.5.1.47, 2.5.1.65), encoded by E2348C_2600 or E2348C_2606.
- H2O + D-Cysteine => Hydrogen sulfide + Pyruvate + Ammonium in the cytosol. D-cysteine desulfhydrase (EC 4.4.1.15), encoded by E2348C_2037.
- 3-Sulfino-L-alanine + 2 H+ => sulfur dioxide + L-Alanine in the cytosol. L-cysteine sulfinic acid desulfurase (EC 4.1.1.12, 4.4.1.1), encoded by E2348C_3077.
- Hydrogen cyanide + Mercaptopyruvate => H+ + Pyruvate + Thiocyanate in the cytosol. 3-mercaptopyruvate sulfurtransferase (EC 2.8.1.2), encoded by E2348C_2804.
- GTP + H2O + Sulfate + ATP => Diphosphate + Adenosine 5'-phosphosulfate + Phosphate + GDP in the cytosol. Sulfate adenyltransferase (EC 2.7.7.4), encoded by E2348C_3021 and E2348C_3022.
- Adenosine 5'-phosphosulfate + ATP => ADP + H+ + 3'-Phosphoadenylyl sulfate in the cytosol. adenylyl-sulfate kinase (EC 2.7.1.25), encoded by E2348C_3020.
- Reduced thioredoxin + 3'-Phosphoadenylyl sulfate => 2 H+ + Adenosine 3',5'-bisphosphate + Oxidized thioredoxin + Sulfite in the cytosol. phosphoadenylyl-sulfate reductase (thioredoxin) (EC 1.8.4.8), encoded by (E2348C_3025 and E2348C_2859) or (E2348C_3025 and E2348C_4081).
- H2O + Adenosine 3',5'-bisphosphate => AMP + Phosphate in the cytosol. 3',5'-bisphosphate nucleotidase (EC 3.1.3.7, 3.1.3.97), encoded by E2348C_4545.
- 5 H+ + Sulfite + 3 NADPH => 3 H2O + Hydrogen sulfide + 3 NADP+ in the cytosol. sulfite reductase (NADPH2), encoded by E2348C_3026 and E2348C_3027.
- glutaredoxin (reduced) + 3'-Phosphoadenylyl sulfate => glutaredoxin (oxidized) + 2 H+ + Adenosine 3',5'-bisphosphate + Sulfite in the cytosol. phosphoadenylyl-sulfate reductase (glutaredoxin) (EC 1.8.4.8), encoded by (E2348C_3025 and E2348C_0846) or (E2348C_3025 and E2348C_1154) or (E2348C_3025 and E2348C_1740) or (E2348C_3025 and E2348C_3859).
- Acetyl-CoA + L-Serine <=> CoA + O-Acetyl-L-serine in the cytosol. serine O-acetyltransferase (EC 2.3.1.30), encoded by E2348C_3856.
- S-Sulfo-L-cysteine + 2 Reduced glutathione => Oxidized glutathione + H+ + L-Cysteine + Sulfite in the cytosol. S-sulfo-L-cysteine sulfite lyase, no gene assigned.